Nucleotide salvage pathway in Escherichia coli EC4439
Subsystem of AGORA2 Escherichia coli EC4439, a genome-scale metabolic model of Escherichia coli EC4439, version 2.01. It holds 4 reactions and 6 genes.

- Adenine + 5-Phospho-alpha-D-ribose 1-diphosphate → AMP + Diphosphate in the cytosol. Adenine Phosphoribosyltransferase (EC 2.4.2.7, 2.4.2.8), encoded by ECEC4439_RS22910 or WP_001301904.1.
- Guanine + 5-Phospho-alpha-D-ribose 1-diphosphate → GMP + Diphosphate in the cytosol. Guanine Phosphoribosyltransferase (EC 2.4.2.22, 2.4.2.7, 2.4.2.8), encoded by ECEC4439_RS24815 or ECEC4439_RS24095.
- Hypoxanthine + 5-Phospho-alpha-D-ribose 1-diphosphate → IMP + Diphosphate in the cytosol. Hypoxanthine Phosphoribosyltransferase (Hypoxanthine) (EC 2.4.2.8), encoded by ECEC4439_RS24815.
- 5-Phospho-alpha-D-ribose 1-diphosphate + uracil → Diphosphate + UMP in the cytosol. uracil phosphoribosyltransferase (EC 2.4.2.9), encoded by unknown gene and (WP_001295473.1 or ECEC4439_RS10220).